Pentose and glucuronate interconversions in Kandleria vitulina DSM 20405
Subsystem of AGORA 1.03 Kandleria vitulina DSM 20405, a genome-scale metabolic model of Kandleria vitulina DSM 20405. It holds 6 reactions and 6 genes.

- L-arabinose <=> L-Ribulose in the cytosol. L-arabinose isomerase (EC 5.3.1.4, 5.3.1.5), encoded by g.241318.CDS.1676.
- D-ribose <=> D-ribulose in the cytosol. D ribose aldose ketose isomerase, encoded by g.241318.CDS.1763.
- proton + (R)-lactaldehyde + Nicotinamide adenine dinucleotide - reduced <=> (R)-propane-1,2-diol + Nicotinamide adenine dinucleotide in the cytosol. lacaldehyde reductase (R-propane-1,2-diol forming) (EC 1.1.1.77), encoded by g.241318.CDS.621.
- L-Ribulose 5-phosphate <=> L-Xylulose 5-phosphate in the cytosol. L-ribulose-5-phosphate 3-epimerase, encoded by g.241318.CDS.1626.
- Water + 2 Nicotinamide adenine dinucleotide + UDPglucose <=> 3 proton + 2 Nicotinamide adenine dinucleotide - reduced + UDP-D-glucuronate in the cytosol. UDPglucoseNAD+ oxidoreductase, encoded by g.241318.CDS.583.
- aldehydo-D-xylose <=> D-xylulose in the cytosol. xylose isomerase (EC 5.3.1.5), encoded by g.241318.CDS.1742.

Genes: g.241318.CDS.1676, g.241318.CDS.1763, g.241318.CDS.621, g.241318.CDS.1626, g.241318.CDS.583, g.241318.CDS.1742